RNA polymerase - Streptococcus agalactiae A909 (serotype Ia)
KEGG pathway sak03020
Organism: Streptococcus agalactiae A909 (serotype Ia) (Prokaryotes > Bacteria > Bacilli > Streptococcus)
Genes are placed on KEGG's reference pathway by orthology. The organism may not use every step.
Class: Genetic Information Processing > Transcription

## Genes
* rpoB (SAK_0223): DNA-directed RNA polymerase, beta subunit [K03043; EC 2.7.7.6]
* rpoC (SAK_0224): DNA-directed RNA polymerase, beta' subunit [K03046; EC 2.7.7.6]
* rpoA (SAK_0116): DNA-directed RNA polymerase, alpha subunit [K03040; EC 2.7.7.6]
* rpoZ (SAK_0384): DNA-directed RNA polymerase omega subunit [K03060; EC 2.7.7.6]
* rpoE (SAK_0156): DNA-directed RNA polymerase, delta subunit [K03048]
